Metabolic pathways - Pseudomonas putida W619 (part 3 of 9)
KEGG pathway ppw01100
Organism: Pseudomonas putida W619 (Prokaryotes > Bacteria > other Gammaproteobacteria > Pseudomonas)
Derived from the reference map by orthology, which does not show that the pathway is active here.

## Shikimate pathway, phosphoenolpyruvate + erythrose-4P => chorismate (module M00022, complete in this genome)
(1) Phosphoenolpyruvate + D-Erythrose 4-phosphate <=> 2-Dehydro-3-deoxy-D-arabino-heptonate 7-phosphate. Phosphoenolpyruvate + D-Erythrose 4-phosphate + H2O <=> 2-Dehydro-3-deoxy-D-arabino-heptonate 7-phosphate + Orthophosphate (R01826, EC 2.5.1.54). Catalysed by 3-deoxy-7-phosphoheptulonate synthase: PputW619_1475, PputW619_1765, PputW619_2711.
(2) 2-Dehydro-3-deoxy-D-arabino-heptonate 7-phosphate <=> 3-Dehydroquinate. 2-Dehydro-3-deoxy-D-arabino-heptonate 7-phosphate <=> 3-Dehydroquinate + Orthophosphate (R03083, EC 4.2.3.4). Catalysed by 3-dehydroquinate synthase: PputW619_0388.
(3) 3-Dehydroquinate <=> 3-Dehydroshikimate. 3-Dehydroquinate <=> 3-Dehydroshikimate + H2O (R03084, EC 4.2.1.10). Catalysed by 3-dehydroquinate dehydratase II: PputW619_1913, PputW619_4605.
(4) 3-Dehydroshikimate <=> Shikimate. Shikimate + NADP+ <=> 3-Dehydroshikimate + NADPH + H+ (R02413, EC 1.1.1.25). Catalysed by shikimate dehydrogenase: PputW619_0093, PputW619_2099.
(5) Shikimate <=> Shikimate 3-phosphate. ATP + Shikimate <=> ADP + Shikimate 3-phosphate (R02412, EC 2.7.1.71). Catalysed by shikimate kinase: PputW619_0387.
(6) Shikimate 3-phosphate <=> 5-O-(1-Carboxyvinyl)-3-phosphoshikimate. Phosphoenolpyruvate + Shikimate 3-phosphate <=> Orthophosphate + 5-O-(1-Carboxyvinyl)-3-phosphoshikimate (R03460, EC 2.5.1.19). Catalysed by cyclohexadieny/prephenate dehydrogenase / 3-phosphoshikimate 1-carboxyvinyltransferase: PputW619_1377.
(7) 5-O-(1-Carboxyvinyl)-3-phosphoshikimate <=> Chorismate. 5-O-(1-Carboxyvinyl)-3-phosphoshikimate <=> Chorismate + Orthophosphate (R01714, EC 4.2.3.5). Catalysed by chorismate synthase: PputW619_1438.

## Pyridoxal phosphate biosynthesis, erythrose-4P => pyridoxal-P (module M00124, complete in this genome)
(1) D-Erythrose 4-phosphate <=> 4-Phospho-D-erythronate. D-Erythrose 4-phosphate + NAD+ + H2O <=> 4-Phospho-D-erythronate + NADH + H+ (R01825, EC 1.2.1.72). Catalysed by D-erythrose 4-phosphate dehydrogenase: PputW619_0502.
(2) 4-Phospho-D-erythronate <=> 2-Oxo-3-hydroxy-4-phosphobutanoate. 4-Phospho-D-erythronate + NAD+ <=> 2-Oxo-3-hydroxy-4-phosphobutanoate + NADH + H+ (R04210, EC 1.1.1.290). Catalysed by erythronate-4-phosphate dehydrogenase: PputW619_1634.
(3) 2-Oxo-3-hydroxy-4-phosphobutanoate <=> O-Phospho-4-hydroxy-L-threonine. O-Phospho-4-hydroxy-L-threonine + 2-Oxoglutarate <=> 2-Oxo-3-hydroxy-4-phosphobutanoate + L-Glutamate (R05085, EC 2.6.1.52). Catalysed by phosphoserine aminotransferase: PputW619_1375.
(4) O-Phospho-4-hydroxy-L-threonine <=> 2-Amino-3-oxo-4-phosphonooxybutyrate. O-Phospho-4-hydroxy-L-threonine + NAD+ <=> 2-Amino-3-oxo-4-phosphonooxybutyrate + NADH + H+ (R05681, EC 1.1.1.262). Catalysed by 4-hydroxythreonine-4-phosphate dehydrogenase: PputW619_4800.
(5) 2-Amino-3-oxo-4-phosphonooxybutyrate <=> 3-Amino-2-oxopropyl phosphate. 2-Amino-3-oxo-4-phosphonooxybutyrate <=> 3-Amino-2-oxopropyl phosphate + CO2 (R07406, EC 1.1.1.262). Catalysed by 4-hydroxythreonine-4-phosphate dehydrogenase: PputW619_4800.
(6) 3-Amino-2-oxopropyl phosphate <=> Pyridoxine phosphate. 3-Amino-2-oxopropyl phosphate + 1-Deoxy-D-xylulose 5-phosphate <=> Pyridoxine phosphate + Orthophosphate + 2 H2O (R05838, EC 2.6.99.2). Catalysed by pyridoxine 5-phosphate synthase: PputW619_1076.
(7) Pyridoxine phosphate <=> Pyridoxal phosphate. Pyridoxine phosphate + Oxygen <=> Hydrogen peroxide + Pyridoxal phosphate (R00278, EC 1.4.3.5). Catalysed by pyridoxamine 5'-phosphate oxidase: PputW619_1150.

## Betaine degradation, bacteria, betaine => pyruvate (module M00975, complete in this genome)
(1) Betaine <=> N,N-Dimethylglycine. Betaine + NADH + H+ + Oxygen <=> N,N-Dimethylglycine + NAD+ + Formaldehyde + H2O (R13016, EC 1.14.13.251). Catalysed by glycine betaine monooxygenase A: PputW619_4892; glycine betaine monooxygenase B: PputW619_4891.
(2) N,N-Dimethylglycine <=> Sarcosine. N,N-Dimethylglycine + 2 Oxidized ferredoxin + H2O <=> Sarcosine + Formaldehyde + 2 Reduced ferredoxin + 2 H+ (R13028, EC 1.5.7.3). Catalysed by N,N-dimethylglycine/sarcosine dehydrogenase: PputW619_4897; N,N-dimethylglycine/sarcosine dehydrogenase ferredoxin subunit: PputW619_4896; N,N-dimethylglycine/sarcosine catabolism electron transfer flavoprotein subunit alpha: PputW619_4895; N,N-dimethylglycine/sarcosine catabolism electron transfer flavoprotein subunit beta: PputW619_4894.
(3) Sarcosine <=> Glycine. Sarcosine + H2O + Oxygen <=> Glycine + Formaldehyde + Hydrogen peroxide (R00610, EC 1.5.3.1). Catalysed by sarcosine oxidase: PputW619_3166; sarcosine oxidase, subunit alpha: PputW619_4882; sarcosine oxidase, subunit beta: PputW619_4884; sarcosine oxidase, subunit delta: PputW619_4883; sarcosine oxidase, subunit gamma: PputW619_4881. Alternatively: Sarcosine + Tetrahydrofolate + Oxygen <=> Glycine + 5,10-Methylenetetrahydrofolate + Hydrogen peroxide (R12967, EC 1.5.3.24). Catalysed by sarcosine oxidase, subunit alpha: PputW619_4882; sarcosine oxidase, subunit beta: PputW619_4884; sarcosine oxidase, subunit delta: PputW619_4883; sarcosine oxidase, subunit gamma: PputW619_4881. Alternatively: Sarcosine + 2 Oxidized ferredoxin + H2O <=> Glycine + Formaldehyde + 2 Reduced ferredoxin + 2 H+ (R13029, EC 1.5.7.3). Catalysed by N,N-dimethylglycine/sarcosine dehydrogenase: PputW619_4897; N,N-dimethylglycine/sarcosine dehydrogenase ferredoxin subunit: PputW619_4896; N,N-dimethylglycine/sarcosine catabolism electron transfer flavoprotein subunit alpha: PputW619_4895; N,N-dimethylglycine/sarcosine catabolism electron transfer flavoprotein subunit beta: PputW619_4894.
(4) Glycine <=> L-Serine. 5,10-Methylenetetrahydrofolate + Glycine + H2O <=> Tetrahydrofolate + L-Serine (R00945, EC 2.1.2.1). Catalysed by glycine hydroxymethyltransferase: PputW619_4513, PputW619_4885.
(5) L-Serine <=> Pyruvate. L-Serine <=> Pyruvate + Ammonia (R00220, EC 4.3.1.17, 4.3.1.19). Catalysed by L-serine dehydratase: PputW619_2900, PputW619_3319, PputW619_4231, PputW619_4911; threonine dehydratase: PputW619_0316, PputW619_2674, PputW619_2929, PputW619_3855; L-serine/L-threonine ammonia-lyase: PputW619_2128.

## UDP-MurNAc biosynthesis, Fru-6P => UDP-MurNAc (module M00995, complete in this genome)
(1) D-Fructose 6-phosphate <=> D-Glucosamine 6-phosphate. L-Glutamine + D-Fructose 6-phosphate <=> L-Glutamate + D-Glucosamine 6-phosphate (R00768, EC 2.6.1.16). Catalysed by glutamine---fructose-6-phosphate transaminase (isomerizing): PputW619_5196.
(2) D-Glucosamine 6-phosphate <=> alpha-D-Glucosamine 1-phosphate. alpha-D-Glucosamine 1-phosphate <=> D-Glucosamine 6-phosphate (R02060, EC 5.4.2.10). Catalysed by phosphoglucosamine mutase: PputW619_0716.
(3) alpha-D-Glucosamine 1-phosphate <=> N-Acetyl-alpha-D-glucosamine 1-phosphate. Acetyl-CoA + alpha-D-Glucosamine 1-phosphate <=> CoA + N-Acetyl-alpha-D-glucosamine 1-phosphate (R05332, EC 2.3.1.157). Catalysed by bifunctional UDP-N-acetylglucosamine pyrophosphorylase / glucosamine-1-phosphate N-acetyltransferase: PputW619_5198.
(4) N-Acetyl-alpha-D-glucosamine 1-phosphate <=> UDP-N-acetyl-alpha-D-glucosamine. UTP + N-Acetyl-alpha-D-glucosamine 1-phosphate <=> Diphosphate + UDP-N-acetyl-alpha-D-glucosamine (R00416, EC 2.7.7.23). Catalysed by bifunctional UDP-N-acetylglucosamine pyrophosphorylase / glucosamine-1-phosphate N-acetyltransferase: PputW619_5198.
(5) UDP-N-acetyl-alpha-D-glucosamine <=> UDP-N-acetyl-3-(1-carboxyvinyl)-D-glucosamine. Phosphoenolpyruvate + UDP-N-acetyl-alpha-D-glucosamine <=> UDP-N-acetyl-3-(1-carboxyvinyl)-D-glucosamine + Orthophosphate (R00660, EC 2.5.1.7). Catalysed by UDP-N-acetylglucosamine 1-carboxyvinyltransferase: PputW619_4251.
(6) UDP-N-acetyl-3-(1-carboxyvinyl)-D-glucosamine <=> UDP-N-acetylmuramate. UDP-N-acetylmuramate + NAD+ <=> UDP-N-acetyl-3-(1-carboxyvinyl)-D-glucosamine + NADH + H+ (R03191, EC 1.3.1.98). Catalysed by UDP-N-acetylmuramate dehydrogenase: PputW619_1515. Alternatively: UDP-N-acetylmuramate + NADP+ <=> UDP-N-acetyl-3-(1-carboxyvinyl)-D-glucosamine + NADPH + H+ (R03192, EC 1.3.1.98). Catalysed by UDP-N-acetylmuramate dehydrogenase: PputW619_1515.

## Tryptophan biosynthesis, chorismate => tryptophan (module M00023, complete in this genome)
(1) Chorismate <=> Anthranilate. Chorismate + Ammonia <=> Anthranilate + Pyruvate + H2O (R00985, EC 4.1.3.27). Catalysed by anthranilate synthase component I: PputW619_4785; anthranilate synthase component II: PputW619_4783. Alternatively: Chorismate + L-Glutamine <=> Anthranilate + Pyruvate + L-Glutamate (R00986, EC 4.1.3.27). Catalysed by anthranilate synthase component I: PputW619_4785; anthranilate synthase component II: PputW619_4783.
(2) Anthranilate <=> N-(5-Phospho-D-ribosyl)anthranilate. N-(5-Phospho-D-ribosyl)anthranilate + Diphosphate <=> Anthranilate + 5-Phospho-alpha-D-ribose 1-diphosphate (R01073, EC 2.4.2.18). Catalysed by anthranilate phosphoribosyltransferase: PputW619_4782.
(3) N-(5-Phospho-D-ribosyl)anthranilate <=> 1-(2-Carboxyphenylamino)-1-deoxy-D-ribulose 5-phosphate (R03509, EC 5.3.1.24). Catalysed by phosphoribosylanthranilate isomerase: PputW619_1556.
(4) 1-(2-Carboxyphenylamino)-1-deoxy-D-ribulose 5-phosphate <=> Indoleglycerol phosphate. 1-(2-Carboxyphenylamino)-1-deoxy-D-ribulose 5-phosphate <=> Indoleglycerol phosphate + CO2 + H2O (R03508, EC 4.1.1.48). Catalysed by indole-3-glycerol phosphate synthase: PputW619_4781.
(5) Indoleglycerol phosphate <=> L-Tryptophan. L-Serine + Indoleglycerol phosphate <=> L-Tryptophan + D-Glyceraldehyde 3-phosphate + H2O (R02722, EC 4.2.1.20). Catalysed by tryptophan synthase alpha chain: PputW619_0100; tryptophan synthase beta chain: PputW619_0101.

## Ornithine biosynthesis, glutamate => ornithine (module M00028, complete in this genome)
(1) L-Glutamate <=> N-Acetyl-L-glutamate. Acetyl-CoA + L-Glutamate <=> CoA + N-Acetyl-L-glutamate (R00259, EC 2.3.1.1). Catalysed by glutamate N-acetyltransferase / amino-acid N-acetyltransferase: PputW619_0953; amino-acid N-acetyltransferase: PputW619_0278.
(2) N-Acetyl-L-glutamate <=> N-Acetyl-L-glutamate 5-phosphate. ATP + N-Acetyl-L-glutamate <=> ADP + N-Acetyl-L-glutamate 5-phosphate (R02649, EC 2.7.2.8). Catalysed by acetylglutamate kinase: PputW619_0182.
(3) N-Acetyl-L-glutamate 5-phosphate <=> N-Acetyl-L-glutamate 5-semialdehyde. N-Acetyl-L-glutamate 5-semialdehyde + Orthophosphate + NADP+ <=> N-Acetyl-L-glutamate 5-phosphate + NADPH + H+ (R03443, EC 1.2.1.38). Catalysed by N-acetyl-gamma-glutamyl-phosphate reductase: PputW619_2363, PputW619_4771.
(4) N-Acetyl-L-glutamate 5-semialdehyde <=> N-Acetylornithine. N-Acetylornithine + 2-Oxoglutarate <=> N-Acetyl-L-glutamate 5-semialdehyde + L-Glutamate (R02283, EC 2.6.1.11). Catalysed by acetylornithine/N-succinyldiaminopimelate aminotransferase: PputW619_4830.
(5) N-Acetylornithine <=> L-Ornithine. N-Acetylornithine + H2O <=> Acetate + L-Ornithine (R00669, EC 3.5.1.16). Catalysed by acetylornithine deacetylase: PputW619_0277, PputW619_2958. Alternatively: N-Acetylornithine + L-Glutamate <=> L-Ornithine + N-Acetyl-L-glutamate (R02282, EC 2.3.1.35). Catalysed by glutamate N-acetyltransferase / amino-acid N-acetyltransferase: PputW619_0953.

## Pyrimidine degradation, uracil => beta-alanine, thymine => 3-aminoisobutanoate (module M00046, complete in this genome)
(1) Uracil <=> 5,6-Dihydrouracil. 5,6-Dihydrouracil + NAD+ <=> Uracil + NADH + H+ (R00977, EC 1.3.1.1). Catalysed by dihydropyrimidine dehydrogenase (NAD+) subunit PreT: PputW619_1835; dihydropyrimidine dehydrogenase (NAD+) subunit PreA: PputW619_1834.
(2) 5,6-Dihydrouracil <=> 3-Ureidopropionate. 5,6-Dihydrouracil + H2O <=> 3-Ureidopropionate (R02269, EC 3.5.2.2). Catalysed by dihydropyrimidinase: PputW619_1836.
(3) 3-Ureidopropionate <=> beta-Alanine. 3-Ureidopropionate + H2O <=> beta-Alanine + CO2 + Ammonia (R00905, EC 3.5.1.6). Catalysed by beta-ureidopropionase / N-carbamoyl-L-amino-acid hydrolase: PputW619_1838.
(4) New starting compound: Thymine <=> (R)-5,6-Dihydrothymine. (R)-5,6-Dihydrothymine + NAD+ <=> Thymine + NADH + H+ (R11026, EC 1.3.1.1). Catalysed by dihydropyrimidine dehydrogenase (NAD+) subunit PreT: PputW619_1835; dihydropyrimidine dehydrogenase (NAD+) subunit PreA: PputW619_1834.
(5) (R)-5,6-Dihydrothymine <=> (R)-3-Ureidoisobutyrate. (R)-5,6-Dihydrothymine + H2O <=> (R)-3-Ureidoisobutyrate (R03055, EC 3.5.2.2). Catalysed by dihydropyrimidinase: PputW619_1836.
(6) (R)-3-Ureidoisobutyrate <=> (R)-3-Amino-2-methylpropanoate. (R)-3-Ureidoisobutyrate + H2O <=> (R)-3-Amino-2-methylpropanoate + CO2 + Ammonia (R04666, EC 3.5.1.6). Catalysed by beta-ureidopropionase / N-carbamoyl-L-amino-acid hydrolase: PputW619_1838.

## Threonine biosynthesis, aspartate => homoserine => threonine (module M00018, complete in this genome)
(1) L-Aspartate <=> 4-Phospho-L-aspartate. Reaction R00480 (PputW619_3762), as in step 1 of module M00016.
(2) 4-Phospho-L-aspartate <=> L-Aspartate 4-semialdehyde. Reaction R02291 (PputW619_1552), as in step 2 of module M00016.
(3) L-Aspartate 4-semialdehyde <=> L-Homoserine. L-Homoserine + NAD+ <=> L-Aspartate 4-semialdehyde + NADH + H+ (R01773, EC 1.1.1.3). Catalysed by homoserine dehydrogenase: PputW619_4149. Alternatively: L-Homoserine + NADP+ <=> L-Aspartate 4-semialdehyde + NADPH + H+ (R01775, EC 1.1.1.3). Catalysed by homoserine dehydrogenase: PputW619_4149.
(4) L-Homoserine <=> O-Phospho-L-homoserine. ATP + L-Homoserine <=> ADP + O-Phospho-L-homoserine (R01771, EC 2.7.1.39). Catalysed by homoserine kinase type II: PputW619_5107.
(5) O-Phospho-L-homoserine <=> L-Threonine. O-Phospho-L-homoserine + H2O <=> L-Threonine + Orthophosphate (R01466, EC 4.2.3.1). Catalysed by threonine synthase: PputW619_4148.

## Nicotinate degradation, nicotinate => fumarate (module M00622, complete in this genome)
(1) Nicotinate <=> 6-Hydroxynicotinate. Nicotinate + H2O + 2 Ferricytochrome <=> 6-Hydroxynicotinate + 2 Ferrocytochrome + 2 H+ (R09473, EC 1.17.2.1). Catalysed by nicotinate dehydrogenase subunit A: PputW619_2136; nicotinate dehydrogenase subunit B: PputW619_2135.
(2) 6-Hydroxynicotinate <=> 2,5-Dihydroxypyridine. 6-Hydroxynicotinate + NADH + Oxygen + H+ <=> 2,5-Dihydroxypyridine + NAD+ + CO2 + H2O (R08764, EC 1.14.13.114). Catalysed by 6-hydroxynicotinate 3-monooxygenase: PputW619_2140.
(3) 2,5-Dihydroxypyridine <=> N-Formylmaleamic acid. 2,5-Dihydroxypyridine + Oxygen <=> N-Formylmaleamic acid (R09125, EC 1.13.11.9). Catalysed by 2,5-dihydroxypyridine 5,6-dioxygenase: PputW619_2138.
(4) N-Formylmaleamic acid <=> Maleamate. N-Formylmaleamic acid + H2O <=> Maleamate + Formate (R09126, EC 3.5.1.106). Catalysed by N-formylmaleamate deformylase: PputW619_2141.
(5) Maleamate <=> Maleic acid. Maleic acid + Ammonia <=> Maleamate + H2O (R03540, EC 3.5.1.107). Catalysed by maleamate amidohydrolase: PputW619_2143.
(6) Maleic acid <=> Fumarate (R01087, EC 5.2.1.1). Catalysed by maleate isomerase: PputW619_2142.

## Pyrimidine deoxyribonucleotide biosynthesis, UDP => dTTP (module M00938, complete in this genome)
(1) UDP <=> dUDP. Reaction R02018 (PputW619_1192, PputW619_1191), as in step 7 of module M00053.
(2) dUDP <=> dUTP. Reaction R02331 (PputW619_4329), as in step 8 of module M00053.
(3) dUTP <=> dUMP. dUTP + H2O <=> dUMP + Diphosphate (R02100, EC 3.6.1.23). Catalysed by dUTP diphosphatase: PputW619_0184.
(4) dUMP <=> dTMP. dUMP + 5,10-Methylenetetrahydrofolate <=> Dihydrofolate + dTMP (R02101, EC 2.1.1.45). Catalysed by thymidylate synthase: PputW619_0324.
(5) dTMP <=> dTDP. ATP + dTMP <=> ADP + dTDP (R02094, EC 2.7.4.9). Catalysed by dTMP kinase: PputW619_1530.
(6) dTDP <=> dTTP. ATP + dTDP <=> ADP + dTTP (R02093, EC 2.7.4.6). Catalysed by nucleoside-diphosphate kinase: PputW619_4329.

## Adenine ribonucleotide degradation, AMP => Urate (module M00958, complete in this genome)
(1) AMP <=> IMP. Reaction R00181. No gene is listed for this step.
(2) IMP <=> Inosine. IMP + H2O <=> Inosine + Orthophosphate (R01126, EC 3.1.3.5, 3.1.3.-). Catalysed by 5'-nucleotidase: PputW619_2065; 5'/3'-nucleotidase: PputW619_4055; GMP/IMP 5'-nucleotidase: PputW619_4951.
(3) From the substrate of step 1: AMP <=> Adenosine. AMP + H2O <=> Adenosine + Orthophosphate (R00183, EC 3.1.3.5). Catalysed by 5'-nucleotidase: PputW619_2065; 5'/3'-nucleotidase: PputW619_4055.
(4) Adenosine <=> Inosine. Adenosine + H2O <=> Inosine + Ammonia (R01560, EC 3.5.4.4). Catalysed by purine-nucleoside/S-methyl-5'-thioadenosine phosphorylase / adenosine deaminase: PputW619_4546.
(5) Inosine <=> Hypoxanthine. Inosine + Orthophosphate <=> Hypoxanthine + alpha-D-Ribose 1-phosphate (R01863, EC 2.4.2.1). Catalysed by purine-nucleoside/S-methyl-5'-thioadenosine phosphorylase / adenosine deaminase: PputW619_4546; purine/pyrimidine-nucleoside phosphorylase: PputW619_3567.
(6) Hypoxanthine <=> Xanthine. Hypoxanthine + NAD+ + H2O <=> Xanthine + NADH + H+ (R01768, EC 1.17.1.4). Catalysed by xanthine dehydrogenase YagR molybdenum-binding subunit: PputW619_2856; xanthine dehydrogenase YagS FAD-binding subunit: PputW619_2855; xanthine dehydrogenase small subunit: PputW619_3604; xanthine dehydrogenase large subunit: PputW619_3605; xanthine dehydrogenase YagT iron-sulfur-binding subunit: PputW619_2854.
(7) Xanthine <=> Urate. Xanthine + NAD+ + H2O <=> Urate + NADH + H+ (R02103, EC 1.17.1.4). Catalysed by xanthine dehydrogenase YagR molybdenum-binding subunit: PputW619_2856; xanthine dehydrogenase YagS FAD-binding subunit: PputW619_2855; xanthine dehydrogenase small subunit: PputW619_3604; xanthine dehydrogenase large subunit: PputW619_3605; xanthine dehydrogenase YagT iron-sulfur-binding subunit: PputW619_2854.

## Guanine ribonucleotide biosynthesis, IMP => GDP,GTP (module M00050, complete in this genome)
(1) IMP <=> Xanthosine 5'-phosphate. IMP + NAD+ + H2O <=> Xanthosine 5'-phosphate + NADH + H+ (R01130, EC 1.1.1.205). Catalysed by IMP dehydrogenase: PputW619_4194.
(2) Xanthosine 5'-phosphate <=> GMP. ATP + Xanthosine 5'-phosphate + Ammonia <=> AMP + Diphosphate + GMP (R01230, EC 6.3.5.2). Catalysed by GMP synthase (glutamine-hydrolysing): PputW619_4193. Alternatively: ATP + Xanthosine 5'-phosphate + L-Glutamine + H2O <=> AMP + Diphosphate + GMP + L-Glutamate (R01231, EC 6.3.5.2). Catalysed by GMP synthase (glutamine-hydrolysing): PputW619_4193.
(3) GMP <=> GDP. ATP + GMP <=> ADP + GDP (R00332, EC 2.7.4.8). Catalysed by guanylate kinase: PputW619_0177.
(4) GDP <=> GTP. ATP + GDP <=> ADP + GTP (R00330, EC 2.7.4.6). Catalysed by nucleoside-diphosphate kinase: PputW619_4329.

## Pyrimidine ribonucleotide biosynthesis, UMP => UDP/UTP,CDP/CTP (module M00052, complete in this genome)
(1) UMP <=> UDP. ATP + UMP <=> ADP + UDP (R00158, EC 2.7.4.22). Catalysed by uridylate kinase: PputW619_4080.
(2) UDP <=> UTP. ATP + UDP <=> ADP + UTP (R00156, EC 2.7.4.6). Catalysed by nucleoside-diphosphate kinase: PputW619_4329.
(3) UTP <=> CTP. ATP + UTP + Ammonia <=> ADP + Orthophosphate + CTP (R00571, EC 6.3.4.2). Catalysed by CTP synthase: PputW619_4064. Alternatively: ATP + UTP + L-Glutamine + H2O <=> ADP + Orthophosphate + CTP + L-Glutamate (R00573, EC 6.3.4.2). Catalysed by CTP synthase: PputW619_4064.
(4) CTP <=> CDP. ATP + CDP <=> ADP + CTP (R00570, EC 2.7.4.6). Catalysed by nucleoside-diphosphate kinase: PputW619_4329.

## Tyrosine degradation, tyrosine => homogentisate (module M00044, complete in this genome)
(1) L-Tyrosine <=> 3-(4-Hydroxyphenyl)pyruvate. L-Tyrosine + 2-Oxoglutarate <=> 3-(4-Hydroxyphenyl)pyruvate + L-Glutamate (R00734, EC 2.6.1.57, 2.6.1.9). Catalysed by histidinol-phosphate aminotransferase: PputW619_4248; aromatic-amino-acid transaminase: PputW619_1538, PputW619_2805.
(2) 3-(4-Hydroxyphenyl)pyruvate <=> Homogentisate. 3-(4-Hydroxyphenyl)pyruvate + Oxygen <=> Homogentisate + CO2 (R02521, EC 1.13.11.27). Catalysed by 4-hydroxyphenylpyruvate dioxygenase: PputW619_2440.
(3) Homogentisate <=> 4-Maleylacetoacetate. Homogentisate + Oxygen <=> 4-Maleylacetoacetate (R02519, EC 1.13.11.5). Catalysed by homogentisate 1,2-dioxygenase: PputW619_0817.
(4) 4-Maleylacetoacetate <=> 4-Fumarylacetoacetate (R03181, EC 5.2.1.2). Catalysed by maleylacetoacetate isomerase: PputW619_0819.
(5) 4-Fumarylacetoacetate <=> Acetoacetate + Fumarate. Acetoacetate + Fumarate <=> 4-Fumarylacetoacetate + H2O (R01364, EC 3.7.1.2). Catalysed by fumarylacetoacetase: PputW619_0818.

## Histidine degradation, histidine => N-formiminoglutamate => glutamate (module M00045, complete in this genome)
(1) L-Histidine <=> Urocanate. L-Histidine <=> Urocanate + Ammonia (R01168, EC 4.3.1.3). Catalysed by histidine ammonia-lyase: PputW619_0432.
(2) Urocanate <=> 4-Imidazolone-5-propanoate. 4-Imidazolone-5-propanoate <=> Urocanate + H2O (R02914, EC 4.2.1.49). Catalysed by urocanate hydratase: PputW619_0431.
(3) 4-Imidazolone-5-propanoate <=> N-Formimino-L-glutamate. 4-Imidazolone-5-propanoate + H2O <=> N-Formimino-L-glutamate (R02288, EC 3.5.2.7). Catalysed by imidazolonepropionase: PputW619_0434.
(4) N-Formimino-L-glutamate <=> N-Formyl-L-glutamate. N-Formimino-L-glutamate + H2O <=> N-Formyl-L-glutamate + Ammonia (R02286, EC 3.5.3.13). Catalysed by formimidoylglutamate deiminase: PputW619_0428.
(5) N-Formyl-L-glutamate <=> L-Glutamate. N-Formyl-L-glutamate + H2O <=> Formate + L-Glutamate (R00525, EC 3.5.1.68). Catalysed by N-formylglutamate deformylase: PputW619_0435.

## Coenzyme A biosynthesis, pantothenate => CoA (module M00120, complete in this genome)
(1) Pantothenate <=> D-4'-Phosphopantothenate. ATP + Pantothenate <=> ADP + D-4'-Phosphopantothenate (R03018, EC 2.7.1.33). Catalysed by type III pantothenate kinase: PputW619_4765.
(2) D-4'-Phosphopantothenate <=> (R)-4'-Phosphopantothenoyl-L-cysteine. CTP + D-4'-Phosphopantothenate + L-Cysteine <=> CMP + Diphosphate + (R)-4'-Phosphopantothenoyl-L-cysteine (R04231, EC 6.3.2.5). Catalysed by phosphopantothenoylcysteine decarboxylase / phosphopantothenate---cysteine ligase: PputW619_0185.
(3) (R)-4'-Phosphopantothenoyl-L-cysteine <=> Pantetheine 4'-phosphate. (R)-4'-Phosphopantothenoyl-L-cysteine <=> Pantetheine 4'-phosphate + CO2 (R03269, EC 4.1.1.36). Catalysed by phosphopantothenoylcysteine decarboxylase / phosphopantothenate---cysteine ligase: PputW619_0185.
(4) Pantetheine 4'-phosphate <=> Dephospho-CoA. ATP + Pantetheine 4'-phosphate <=> Diphosphate + Dephospho-CoA (R03035, EC 2.7.7.3). Catalysed by pantetheine-phosphate adenylyltransferase: PputW619_0342.
(5) Dephospho-CoA <=> CoA. ATP + Dephospho-CoA <=> ADP + CoA (R00130, EC 2.7.1.24). Catalysed by dephospho-CoA kinase: PputW619_4539.

## Biotin biosynthesis, pimeloyl-ACP/CoA => biotin (module M00123, complete in this genome)
(1) Pimeloyl-[acyl-carrier protein] <=> 8-Amino-7-oxononanoate. Pimeloyl-[acyl-carrier protein] + L-Alanine <=> 8-Amino-7-oxononanoate + Acyl-carrier protein + CO2 (R10124, EC 2.3.1.47). Catalysed by 8-amino-7-oxononanoate synthase: PputW619_4839.
(2) New starting compound: Pimeloyl-CoA <=> 8-Amino-7-oxononanoate. Pimeloyl-CoA + L-Alanine <=> 8-Amino-7-oxononanoate + CoA + CO2 (R03210, EC 2.3.1.47). Catalysed by 8-amino-7-oxononanoate synthase: PputW619_4839.
(3) 8-Amino-7-oxononanoate <=> 7,8-Diaminononanoate. S-Adenosyl-L-methionine + 8-Amino-7-oxononanoate <=> S-Adenosyl-4-methylthio-2-oxobutanoate + 7,8-Diaminononanoate (R03231, EC 2.6.1.62). Catalysed by adenosylmethionine---8-amino-7-oxononanoate aminotransferase: PputW619_0480.
(4) 7,8-Diaminononanoate <=> Dethiobiotin. ATP + 7,8-Diaminononanoate + CO2 <=> ADP + Orthophosphate + Dethiobiotin (R03182, EC 6.3.3.3). Catalysed by dethiobiotin synthetase: PputW619_4836.
(5) Dethiobiotin <=> Biotin. Dethiobiotin + Sulfur donor + 2 S-Adenosyl-L-methionine + 2 e- + 2 H+ <=> Biotin + 2 L-Methionine + 2 5'-Deoxyadenosine (R01078, EC 2.8.1.6). Catalysed by biotin synthase: PputW619_4840.

## Trans-cinnamate degradation, trans-cinnamate => acetyl-CoA (module M00545, complete in this genome)
(1) trans-Cinnamate <=> cis-3-(3-Carboxyethenyl)-3,5-cyclohexadiene-1,2-diol. Reaction R06783. No gene is listed for this step.
(2) cis-3-(3-Carboxyethenyl)-3,5-cyclohexadiene-1,2-diol <=> trans-2,3-Dihydroxycinnamate. Reaction R06785. No gene is listed for this step.
(3) From the substrate of step 1: trans-Cinnamate <=> trans-3-Hydroxycinnamate. Reaction R06781. No gene is listed for this step.
(4) trans-3-Hydroxycinnamate <=> trans-2,3-Dihydroxycinnamate. trans-3-Hydroxycinnamate + Oxygen + NADH + H+ <=> trans-2,3-Dihydroxycinnamate + H2O + NAD+ (R06787, EC 1.14.13.127). Catalysed by 3-(3-hydroxy-phenyl)propionate hydroxylase: PputW619_1979.
(5) trans-2,3-Dihydroxycinnamate <=> 2-Hydroxy-6-ketononatrienedioate. Reaction R06788. No gene is listed for this step.
(6) 2-Hydroxy-6-ketononatrienedioate <=> 2-Hydroxy-2,4-pentadienoate. 2-Hydroxy-6-ketononatrienedioate + H2O <=> 2-Hydroxy-2,4-pentadienoate + Fumarate (R06789, EC 3.7.1.14). Catalysed by 2-hydroxy-6-oxonona-2,4-dienedioate hydrolase: PputW619_1981.
(7) 2-Hydroxy-2,4-pentadienoate <=> 4-Hydroxy-2-oxopentanoate. 2-Hydroxy-2,4-pentadienoate + H2O <=> 4-Hydroxy-2-oxopentanoate (R02601, EC 4.2.1.80). Catalysed by 2-keto-4-pentenoate hydratase: PputW619_1982, PputW619_2011.
(8) 4-Hydroxy-2-oxopentanoate <=> Acetaldehyde. Acetaldehyde + Pyruvate <=> 4-Hydroxy-2-oxopentanoate (R00750, EC 4.1.3.39). Catalysed by 4-hydroxy 2-oxovalerate aldolase: PputW619_1984, PputW619_2007.
(9) Acetaldehyde <=> Acetyl-CoA. Acetaldehyde + CoA + NAD+ <=> Acetyl-CoA + NADH + H+ (R00228, EC 1.2.1.10). Catalysed by acetaldehyde dehydrogenase: PputW619_1983, PputW619_2008.

## Arginine succinyltransferase pathway, arginine => glutamate (module M00879, complete in this genome)
(1) L-Arginine <=> N2-Succinyl-L-arginine. Succinyl-CoA + L-Arginine <=> CoA + N2-Succinyl-L-arginine (R00832, EC 2.3.1.109). Catalysed by arginine N-succinyltransferase: PputW619_3768, PputW619_3769.
(2) N2-Succinyl-L-arginine <=> N2-Succinyl-L-ornithine. N2-Succinyl-L-arginine + 2 H2O <=> N2-Succinyl-L-ornithine + CO2 + 2 Ammonia (R04189, EC 3.5.3.23). Catalysed by succinylarginine dihydrolase: PputW619_3766.
(3) N2-Succinyl-L-ornithine <=> N-Succinyl-L-glutamate 5-semialdehyde. N2-Succinyl-L-ornithine + 2-Oxoglutarate <=> N-Succinyl-L-glutamate 5-semialdehyde + L-Glutamate (R04217, EC 2.6.1.81). Catalysed by succinylornithine aminotransferase: PputW619_3770.
(4) N-Succinyl-L-glutamate 5-semialdehyde <=> N-Succinyl-L-glutamate. N-Succinyl-L-glutamate 5-semialdehyde + NAD+ + H2O <=> N-Succinyl-L-glutamate + NADH + H+ (R05049, EC 1.2.1.71). Catalysed by succinylglutamic semialdehyde dehydrogenase: PputW619_3767.
(5) N-Succinyl-L-glutamate <=> L-Glutamate. N-Succinyl-L-glutamate + H2O <=> L-Glutamate + Succinate (R00411, EC 3.5.1.96). Catalysed by succinylglutamate desuccinylase: PputW619_3764.

## Adenine ribonucleotide biosynthesis, IMP => ADP,ATP (module M00049, complete in this genome)
(1) IMP <=> N6-(1,2-Dicarboxyethyl)-AMP. GTP + IMP + L-Aspartate <=> GDP + Orthophosphate + N6-(1,2-Dicarboxyethyl)-AMP (R01135, EC 6.3.4.4). Catalysed by adenylosuccinate synthase: PputW619_4680.
(2) N6-(1,2-Dicarboxyethyl)-AMP <=> AMP. N6-(1,2-Dicarboxyethyl)-AMP <=> Fumarate + AMP (R01083, EC 4.3.2.2). Catalysed by adenylosuccinate lyase: PputW619_3420.
(3) AMP <=> ADP. ATP + AMP <=> 2 ADP (R00127, EC 2.7.4.3). Catalysed by adenylate kinase: PputW619_4111.
(4) ADP <=> ATP. ATP + NDP <=> ADP + Nucleoside triphosphate (R00331, EC 2.7.4.6). Catalysed by nucleoside-diphosphate kinase: PputW619_4329.

## CMP-KDO biosynthesis, ribulose-5P => CMP-KDO (module M00063, complete in this genome)
(1) D-Ribulose 5-phosphate <=> D-Arabinose 5-phosphate. D-Arabinose 5-phosphate <=> D-Ribulose 5-phosphate (R01530, EC 5.3.1.13). Catalysed by arabinose-5-phosphate isomerase: PputW619_1393, PputW619_4258.
(2) D-Arabinose 5-phosphate <=> 3-Deoxy-D-manno-octulosonate 8-phosphate. 3-Deoxy-D-manno-octulosonate 8-phosphate + Orthophosphate <=> Phosphoenolpyruvate + D-Arabinose 5-phosphate + H2O (R03254, EC 2.5.1.55). Catalysed by 2-dehydro-3-deoxyphosphooctonate aldolase (KDO 8-P synthase): PputW619_1422.
(3) 3-Deoxy-D-manno-octulosonate 8-phosphate <=> 3-Deoxy-D-manno-octulosonate. 3-Deoxy-D-manno-octulosonate 8-phosphate + H2O <=> 3-Deoxy-D-manno-octulosonate + Orthophosphate (R03350, EC 3.1.3.45). Catalysed by 3-deoxy-D-manno-octulosonate 8-phosphate phosphatase (KDO 8-P phosphatase): PputW619_4259.
(4) 3-Deoxy-D-manno-octulosonate <=> CMP-3-deoxy-D-manno-octulosonate. CTP + 3-Deoxy-D-manno-octulosonate <=> Diphosphate + CMP-3-deoxy-D-manno-octulosonate (R03351, EC 2.7.7.38). Catalysed by 3-deoxy-manno-octulosonate cytidylyltransferase (CMP-KDO synthetase): PputW619_1513.

## Entner-Doudoroff pathway, glucose-6P => glyceraldehyde-3P + pyruvate (module M00008, complete in this genome)
(1) beta-D-Glucose 6-phosphate <=> D-Glucono-1,5-lactone 6-phosphate. Reaction R02736 (PputW619_1831, PputW619_4202, PputW619_5128), as in step 1 of module M00004.
(2) D-Glucono-1,5-lactone 6-phosphate <=> 6-Phospho-D-gluconate. Reaction R02035 (PputW619_4201, PputW619_1581, PputW619_3282), as in step 2 of module M00004.
(3) 6-Phospho-D-gluconate <=> 2-Dehydro-3-deoxy-6-phospho-D-gluconate. 6-Phospho-D-gluconate <=> 2-Dehydro-3-deoxy-6-phospho-D-gluconate + H2O (R02036, EC 4.2.1.12). Catalysed by phosphogluconate dehydratase: PputW619_4214.
(4) 2-Dehydro-3-deoxy-6-phospho-D-gluconate <=> D-Glyceraldehyde 3-phosphate + Pyruvate (R05605, EC 4.1.2.14). Catalysed by 2-dehydro-3-deoxyphosphogluconate aldolase / (4S)-4-hydroxy-2-oxoglutarate aldolase: PputW619_4200.

## Assimilatory sulfate reduction, sulfate => H2S (module M00176, complete in this genome)
(1) Sulfate <=> Adenylyl sulfate. ATP + Sulfate <=> Diphosphate + Adenylyl sulfate (R00529, EC 2.7.7.4). Catalysed by bifunctional enzyme CysN/CysC: PputW619_0911; sulfate adenylyltransferase subunit 2: PputW619_0910.
(2) Adenylyl sulfate <=> 3'-Phosphoadenylyl sulfate. ATP + Adenylyl sulfate <=> ADP + 3'-Phosphoadenylyl sulfate (R00509, EC 2.7.1.25). Catalysed by adenylylsulfate kinase: PputW619_0677; bifunctional enzyme CysN/CysC: PputW619_0911.
(3) 3'-Phosphoadenylyl sulfate <=> Sulfite. Thioredoxin + 3'-Phosphoadenylyl sulfate <=> Thioredoxin disulfide + Sulfite + Adenosine 3',5'-bisphosphate (R02021, EC 1.8.4.8). Catalysed by phosphoadenosine phosphosulfate reductase: PputW619_1769.
(4) Sulfite <=> Hydrogen sulfide. Hydrogen sulfide + 3 NADP+ + 3 H2O <=> Sulfite + 3 NADPH + 3 H+ (R00858, EC 1.8.1.2). Catalysed by sulfite reductase (NADPH) flavoprotein alpha-component: PputW619_1259, PputW619_4318; sulfite reductase (NADPH) hemoprotein beta-component: PputW619_1884.

## Glycine cleavage system (module M00621, complete in this genome)
(1) Glycine + Lipoylprotein <=> [Protein]-S8-aminomethyldihydrolipoyllysine + CO2 (R03425, EC 1.4.4.2). Catalysed by glycine cleavage system P protein (glycine dehydrogenase): PputW619_4230, PputW619_5017.
(2) [Protein]-S8-aminomethyldihydrolipoyllysine + Tetrahydrofolate <=> Dihydrolipoylprotein + 5,10-Methylenetetrahydrofolate + Ammonia (R04125, EC 2.1.2.10). Catalysed by glycine cleavage system T protein (aminomethyltransferase): PputW619_4232, PputW619_5019.
(3) Dihydrolipoylprotein <=> Lipoylprotein. Dihydrolipoylprotein + NAD+ <=> Lipoylprotein + NADH + H+ (R03815, EC 1.8.1.4). Catalysed by dihydrolipoyl dehydrogenase: PputW619_3510, PputW619_3745, PputW619_5145.
(4) From the substrate of step 2: Glycine + Tetrahydrofolate <=> Ammonia + 5,10-Methylenetetrahydrofolate. Glycine + Tetrahydrofolate + NAD+ <=> 5,10-Methylenetetrahydrofolate + Ammonia + CO2 + NADH + H+ (R01221, EC 1.4.1.27). Catalysed by glycine cleavage system P protein (glycine dehydrogenase): PputW619_4230, PputW619_5017; dihydrolipoyl dehydrogenase: PputW619_3510, PputW619_3745, PputW619_5145; glycine cleavage system T protein (aminomethyltransferase): PputW619_4232, PputW619_5019; glycine cleavage system H protein: PputW619_4229, PputW619_5018.

## Catechol ortho-cleavage, catechol => 3-oxoadipate (module M00568, complete in this genome)
(1) Catechol <=> cis,cis-Muconate. Catechol + Oxygen <=> cis,cis-Muconate (R00817, EC 1.13.11.1). Catalysed by catechol 1,2-dioxygenase: PputW619_2703.
(2) cis,cis-Muconate <=> (S)-5-Oxo-2,5-dihydrofuran-2-acetate (R06989, EC 5.5.1.1). Catalysed by muconate cycloisomerase: PputW619_2705.
(3) (S)-5-Oxo-2,5-dihydrofuran-2-acetate <=> 2-Oxo-2,3-dihydrofuran-5-acetate (R06990, EC 5.3.3.4). Catalysed by muconolactone D-isomerase: PputW619_2704.
(4) 2-Oxo-2,3-dihydrofuran-5-acetate <=> 3-Oxoadipate. 2-Oxo-2,3-dihydrofuran-5-acetate + H2O <=> 3-Oxoadipate (R02991, EC 3.1.1.24). Catalysed by 3-oxoadipate enol-lactonase: PputW619_1020, PputW619_4521.

## Leucine biosynthesis, 2-oxoisovalerate => 2-oxoisocaproate (module M00432, complete in this genome)
(1) 3-Methyl-2-oxobutanoic acid + Acetyl-CoA <=> alpha-Isopropylmalate. alpha-Isopropylmalate + CoA <=> Acetyl-CoA + 3-Methyl-2-oxobutanoic acid + H2O (R01213, EC 2.3.3.13). Catalysed by 2-isopropylmalate synthase: PputW619_4199.
